One subsystem of 283165.4 (emmamglass/PATHGENN), a genome-scale metabolic model of Bartonella quintana str. Toulouse: 17 reactions and 12 genes.
The model file names no subsystems; reactions are grouped by the subsystem or pathway that their identifiers have in BiGG, VMH, KEGG or MetaCyc, so a group may be only a fragment of its pathway.
Identifiers like bqu:BQ09260 are KEGG genes, often of other species, which seem to stand in for this genome's matching genes.

reaction | equation | compartment | EC | gene rule | PMID
Tyrosine Transaminase | L-Tyrosine + 2-Oxoglutarate <-> p-hydroxyphenylpyruvate + L-Glutamate | cytosol | 2.6.1.1, 2.6.1.5, 2.6.1.57 | bqu:BQ09260 | -
R05614 | 2-Octaprenyl-3-methyl-5-hydroxy-6-methoxy-1,4-benzoquinone + S-Adenosyl-L-methionine <-> Ubiquinone-8 + S-Adenosyl-homocysteine + 3 H+ | cytosol | 2.1.1.64 | bqu:BQ03050 or kfl:Kfla_2724 | -
S-Adenosyl-L-Methionine:3-(All-Trans-Octaprenyl)Benzene-1,2-Diol 2-O-Methyltransferase | 2-Octaprenyl-6-hydroxyphenol + S-Adenosyl-L-methionine <-> 2-Octaprenyl-6-methoxyphenol + S-Adenosyl-homocysteine + H+ | cytosol | 2.1.1.222 | bqu:BQ03050 or kfl:Kfla_2724 | -
S-Adenosyl-L-Methionine:3-Polyprenylcatechol 1-O-Methyltransferase; | 3-Polyprenylcatechol + S-Adenosyl-L-methionine <-> 2-Polyprenyl-6-methoxyphenol + S-Adenosyl-homocysteine + H+ | cytosol | 2.1.1.-, 2.1.1.222 | bqu:BQ03050 or kfl:Kfla_2724 | -
R08781 | 2-Polyprenyl-3-methyl-5-hydroxy-6-methoxy-1,4-benzoquinone + S-Adenosyl-L-methionine <-> Q + S-Adenosyl-homocysteine | cytosol | 2.1.1.114, 2.1.1.64 | bqu:BQ03050 or kfl:Kfla_2724 | -
R08774 | 2-Polyprenyl-6-methoxy-1,4-benzoquinone + S-Adenosyl-L-methionine <-> 2-Polyprenyl-3-methyl-6-methoxy-1,4-benzoquinone + S-Adenosyl-homocysteine + H+ | cytosol | 2.1.1.201 | bqu:BQ00360 | -
S-Adenosyl-L-Methione:Demethylmenaquinone Methyltransferase | 2dmmq7 + S-Adenosyl-L-methionine <-> S-Adenosyl-homocysteine + H+ + mql7 | cytosol | 2.1.1.163 | bqu:BQ00360 | -
S-adenosyl-L-methione:demethylmenaquinol methyltransferase | Demethylmenaquinol + S-Adenosyl-L-methionine <-> S-Adenosyl-homocysteine + H+ + Menaquinol | cytosol | 2.1.1.163 | bqu:BQ00360 | -
Nadh:Menaquinone Oxidoreductase | mql7 + NADH + H+ <-> Menaquinol + NAD | cytosol | 1.6.5.2 | dat:HRM2_16600 or mpw:MPR_3659 | -
R08773 | O2 + 2-Polyprenyl-6-methoxyphenol <-> 2-Polyprenyl-6-methoxy-1,4-benzoquinone + H2O | cytosol | 1.14.13.- | bqu:BQ06030 or bqu:BQ12440 | -
rxn03397_c | 2-Octaprenyl-6-methoxy-1,4-benzoquinone + S-Adenosyl-L-methionine -> 2-Octaprenyl-3-methyl-6-methoxy-1,4-benzoquinone + S-Adenosyl-homocysteine + H+ | cytosol | 2.1.1.201 | bqu:BQ00360 | -
rxn04674 | Demethylphylloquinone + S-Adenosyl-L-methionine -> Vitamin K1 + S-Adenosyl-homocysteine + H+ | cytosol | 2.1.1.163 | bqu:BQ00360 | -
5-Enolpyruvoyl-6-Hydroxy-2-Succinylcyclohex-3-Ene-1-Carboxylate Pyruvate-Lyase [(1R,6R)-6-Hydroxy-2-Succinylcyclohexa-2,4-Diene-1-Carboxylate-Forming] | 2-Succinyl-5-enolpyruvyl-6-hydroxy-3-cyclohexene-1-carboxylate -> SHCHC + Pyruvate | cytosol | 4.2.99.20 | pbf:CFX0092_A0435 | -
chorismate pyruvate-lyase (4-hydroxybenzoate-forming) | Chorismate -> Pyruvate + 4-Hydroxybenzoate | cytosol | 4.1.3.40 | bqu:BQ09210 | -
All-Trans-Octaprenyl-Diphosphate:4-Hydroxybenzoate 3-Octaprenyltransferase | 4-Hydroxybenzoate + Farnesylfarnesylgeraniol -> 3-Octaprenyl-4-hydroxybenzoate + PPi + H+ | cytosol | 2.5.1.-, 2.5.1.39 | bqu:BQ03470 | -
Polyisopentenylpyrolinate:4-hydroxybenzoate nonaprenyltransferase | Polyprenyl diphosphate + 4-Hydroxybenzoate <-> 4-Hydroxy-3-polyprenylbenzoate + PPi + H+ | cytosol | 2.5.1.-, 2.5.1.39 | bqu:BQ03470 | -
4-Hydroxybenzoyl-CoA hydrolase | 4-Hydroxybenzoyl-CoA + H2O -> CoA + H+ + 4-Hydroxybenzoate | cytosol | 3.1.2.23 | cmai:BFX80_09195 | -

Genes: bqu:BQ09260, bqu:BQ03050, kfl:Kfla_2724, dat:HRM2_16600, mpw:MPR_3659, bqu:BQ00360, bqu:BQ03470, pbf:CFX0092_A0435, bqu:BQ06030, bqu:BQ12440, bqu:BQ09210, cmai:BFX80_09195

Subsystem: Ubiquinone and other terpenoid-quinone biosynthesis